One subsystem of AGORA2 Escherichia coli FDA506, a genome-scale metabolic model of Escherichia coli FDA506, version 2.01: 4 reactions and 7 genes.

1. Diphosphomevalonate Decarboxylase, Cytosol
   (R)-5-Diphosphomevalonate + ATP => ADP + CO2 + Isopentenyl diphosphate + phosphate  (cytosol)
   Genes: WP_000137640.1

2. Isopentenyl-Diphosphate D-Isomerase, EC 5.3.3.2
   Isopentenyl diphosphate <=> Dimethylallyl diphosphate  (cytosol)
   Genes: BE93_RS05775 or WP_001192814.1

3. (2E,6E)-farnesyl-diphosphate diphosphate-lyase(alpha-farnesene-forming)
   Farnesyl diphosphate <=> alpha-Farnesene + Diphosphate  (cytosol)
   Genes: BE93_RS08380 or WP_001297933.1

4. Mevalonate Kinase (ATP) Cytosol
   ATP + (R)-mevalonate => (R)-5-phosphonatomevalonate(3-) + ADP + H+  (cytosol)
   Genes: BE93_RS08245 or WP_001219315.1

Genes: WP_000137640.1, BE93_RS08380, WP_001297933.1, BE93_RS05775, WP_001192814.1, BE93_RS08245, WP_001219315.1

Subsystem: Squalene and cholesterol synthesis